One subsystem of Nocardioides sp. T5 (Dengtongchu/Genome-metabolic-model), a genome-scale metabolic model of Nocardioides sp. T5: 3 reactions and 2 genes.
The model file names no subsystems; reactions are grouped by the subsystem or pathway that their identifiers have in BiGG, VMH, KEGG or MetaCyc, so a group may be only a fragment of its pathway.

- Pyridoxamine + Pyruvate <=> L-Alanine + Pyridoxal in the cytosol. Pyridoxamine-pyruvic transaminase, no gene assigned.
- H+ + NADPH + Pyridoxal => NADP+ + Pyridoxine in the cytosol. Pyridoxine:NADP+ 4-oxidoreductase (EC 1.1.1.65), encoded by XPB95497_1.
- O2 + Pyridoxine => Hydrogen peroxide + Pyridoxal in the cytosol. Pyridoxine oxidase (EC 1.1.3.12, 1.4.3.5), encoded by XPB93937_1.

Genes: XPB93937_1, XPB95497_1

Subsystem: Vitamin B6 metabolism